Cholesterol metabolism in Helicobacter pylori GAM121Aii
Subsystem of AGORA2 Helicobacter pylori GAM121Aii, a genome-scale metabolic model of Helicobacter pylori GAM121Aii, version 2.01. It holds 4 reactions and 3 genes.
Reactions are grouped by the subsystem they have in other AGORA2 strains.

- Dimethylallyl diphosphate + Isopentenyl diphosphate -> Geranyl diphosphate + Diphosphate in the cytoplasm. Dimethylallyltranstransferase (EC 2.5.1.1), encoded by HMPREF1402_RS06525 and unknown genes.
- Geranyl diphosphate + Isopentenyl diphosphate -> Farnesyl diphosphate + Diphosphate in the cytoplasm. Geranyltranstransferase (EC 2.5.1.10), encoded by unknown genes and HMPREF1402_RS06525 and unknown gene) or HMPREF1402_RS06525.
- Farnesyl diphosphate + Isopentenyl diphosphate -> Diphosphate + trans,trans,cis-Geranylgeranyl diphosphate in the cytoplasm. Farnesyltranstransferase (Trans, Trans, Cis-Geranylgeranyl Diphosphate-Generating) (EC 2.5.1.-), encoded by HMPREF1402_RS03775.
- H+ + NADH + O2 + squalene -> (S)-2,3-epoxysqualene + H2O + NAD+ in the cytoplasm. Squalene epoxidase (nad[c]), encoded by WP_001939537.1.

Genes: HMPREF1402_RS06525, HMPREF1402_RS03775, WP_001939537.1